A3M17 (sirno/niche_expansion_data): Fatty Acid Degradation
Organism: an organism or community that the file does not name
3 reactions and 5 genes.
The model file names no subsystems; reactions are grouped by the subsystem or pathway that their identifiers have in BiGG, VMH, KEGG or MetaCyc, so a group may be only a fragment of its pathway.

1. Acyl-CoA dehydrogenase (butanoyl-CoA) (ACOAD1), EC 1.3.99.2
   Crotonoyl-CoA + H+ + NADH -> Butanoyl-CoA + NAD+  (cytosol)
   Genes: SEED_fig_6666666_289164_peg_2684 or SEED_fig_6666666_289164_peg_4201

2. Acyl-CoA dehydrogenase (hexanoyl-CoA) (ACOAD2), EC 1.3.1.44
   H+ + Trans-Hex-2-enoyl-CoA + NADH -> Hexanoyl-CoA (n-C6:0CoA) + NAD+  (cytosol)
   Genes: SEED_fig_6666666_289164_peg_2684 or SEED_fig_6666666_289164_peg_4201

3. Fatty acid  CoA ligase  tetradecanoate (FACOAL140)
   ATP + CoA + Tetradecanoate (n-C14:0) -> AMP + Diphosphate + Tetradecanoyl-CoA (n-C14:0CoA)  (cytosol)
   Genes: SEED_fig_6666666_289164_peg_2305 or SEED_fig_6666666_289164_peg_3257 or SEED_fig_6666666_289164_peg_3548

Genes: SEED_fig_6666666_289164_peg_2684, SEED_fig_6666666_289164_peg_4201, SEED_fig_6666666_289164_peg_2305, SEED_fig_6666666_289164_peg_3257, SEED_fig_6666666_289164_peg_3548